A KEGG organism pathway
Organism: Cyanobacterium endosymbiont of Epithemia clementina (Prokaryotes > Bacteria > Cyanobacteriota > unclassified Cyanobacteria)
The steps and any description are KEGG's general ones. This genome's genes are matched to them by orthology.
Only part of this genome's gene assignments is listed here.

Reactions:
  1-Hydroxymethylnaphthalene => 1-Naphthaldehyde. 1-Hydroxymethylnaphthalene + NAD+ <=> 1-Naphthaldehyde + NADH + H+ (R06917, EC 1.1.1.1). Catalysed by S-(hydroxymethyl)glutathione dehydrogenase / alcohol dehydrogenase: P3F56_00985.
  (2-Naphthyl)methanol => 2-Naphthaldehyde. (2-Naphthyl)methanol + NAD+ <=> 2-Naphthaldehyde + NADH + H+ (R06927, EC 1.1.1.1). Catalysed by S-(hydroxymethyl)glutathione dehydrogenase / alcohol dehydrogenase: P3F56_00985.

Name of this pathway: Naphthalene degradation - Cyanobacterium endosymbiont of Epithemia clementina
KEGG pathway ceec00626
Class: Metabolism > Xenobiotics biodegradation and metabolism
